One subsystem of Model Exported from COBRA Toolbox (emilpaulitz/PCM), a genome-scale metabolic model of an organism or community that the file does not name: 5926 reactions and 125 genes (part 36 of 223).

reaction | equation | compartment | EC | gene rule | PMID
photosystem II | 2 H2O, water [chloroplast] + 4 H+, proton [chloroplast] + 4 Photon [chloroplast] + 2 Plastoquinone-9 [chloroplast] + 0.00847227 prot_G00024 [chloroplast] + 0.00585607 prot_G00137 [chloroplast] + 0.00852701 prot_G00232 [chloroplast] + 0.0043989 prot_G00284 [chloroplast] + 0.00411388 prot_G00503 [chloroplast] + 0.00354605 prot_G00579 [chloroplast] + 0.00334461 prot_G00816 [chloroplast] + 0.00747528 prot_G01199 [chloroplast] + 0.0106338 prot_G01365 [chloroplast] + 0.0170967 prot_G01601 [chloroplast] + 0.0266649 prot_G01619 [chloroplast] + 0.0033811 prot_G01636 [chloroplast] + 0.0118793 prot_G01761 [chloroplast] + 0.0144323 prot_P56761 [chloroplast] + 0.00342562 prot_P56779 [chloroplast] + 0.00150243 prot_P56781 [chloroplast] + 0.0025454 prot_P56782 [chloroplast] + 0.00239724 prot_P56790 [chloroplast] + 0.00163125 prot_P60129 [chloroplast] + 0.00139477 prot_P61839 [chloroplast] + 0.00161446 prot_P62095 [chloroplast] + 0.00152104 prot_P62100 [chloroplast] + 0.00138054 prot_P62109 [chloroplast] + 0.00172321 prot_P62113 [chloroplast] => O2, oxygen [chloroplast] + 4 H+, proton [thylakoidLumen] + 2 Plastoquinol-9 [chloroplast] | several | 1.10.3.9 | ATTanz_1_CG10500 and ATTanz_1_CG11030 and ATTanz_1_CG11040 and ATTanz_1_CG12230 and ATTanz_1_1G15490 and ATTanz_1_1G42390 and ATTanz_1_1G59910 and ATTanz_1_1G70640 and ATTanz_1_2G14190 and ATTanz_1_2G29960 and ATTanz_1_3G30260 and ATTanz_1_4G14150 and ATTanz_1_5G66040 and AtCg00070 and AtCg00080 and AtCg00220 and AtCg00270 and AtCg00300 and AtCg00550 and AtCg00560 and AtCg00570 and AtCg00580 and AtCg00690 and AtCg00700 | -
photosystem II | 2 H2O, water [chloroplast] + 4 H+, proton [chloroplast] + 4 Photon [chloroplast] + 2 Plastoquinone-9 [chloroplast] + 0.00847227 prot_G00024 [chloroplast] + 0.00585607 prot_G00137 [chloroplast] + 0.00852701 prot_G00232 [chloroplast] + 0.0043989 prot_G00284 [chloroplast] + 0.00411388 prot_G00503 [chloroplast] + 0.00354605 prot_G00579 [chloroplast] + 0.00334461 prot_G00816 [chloroplast] + 0.00747528 prot_G01199 [chloroplast] + 0.0106338 prot_G01365 [chloroplast] + 0.0033811 prot_G01568 [chloroplast] + 0.0170967 prot_G01601 [chloroplast] + 0.0266649 prot_G01696 [chloroplast] + 0.0118793 prot_G01761 [chloroplast] + 0.0144323 prot_P56761 [chloroplast] + 0.00342562 prot_P56779 [chloroplast] + 0.00150243 prot_P56781 [chloroplast] + 0.0025454 prot_P56782 [chloroplast] + 0.00239724 prot_P56790 [chloroplast] + 0.00163125 prot_P60129 [chloroplast] + 0.00139477 prot_P61839 [chloroplast] + 0.00161446 prot_P62095 [chloroplast] + 0.00152104 prot_P62100 [chloroplast] + 0.00138054 prot_P62109 [chloroplast] + 0.00172321 prot_P62113 [chloroplast] => O2, oxygen [chloroplast] + 4 H+, proton [thylakoidLumen] + 2 Plastoquinol-9 [chloroplast] | several | 1.10.3.9 | ATTanz_1_CG10590 and ATTanz_1_CG10940 and ATTanz_1_CG11030 and ATTanz_1_CG12230 and ATTanz_1_1G15490 and ATTanz_1_1G42390 and ATTanz_1_1G59910 and ATTanz_1_1G70640 and ATTanz_1_2G14190 and ATTanz_1_2G29960 and ATTanz_1_3G30260 and ATTanz_1_4G14150 and ATTanz_1_5G66040 and AtCg00070 and AtCg00080 and AtCg00220 and AtCg00270 and AtCg00300 and AtCg00550 and AtCg00560 and AtCg00570 and AtCg00580 and AtCg00690 and AtCg00700 | -
photosystem II | 2 H2O, water [chloroplast] + 4 H+, proton [chloroplast] + 4 Photon [chloroplast] + 2 Plastoquinone-9 [chloroplast] + 0.00847227 prot_G00024 [chloroplast] + 0.00585607 prot_G00137 [chloroplast] + 0.00852701 prot_G00232 [chloroplast] + 0.0043989 prot_G00284 [chloroplast] + 0.00411388 prot_G00503 [chloroplast] + 0.00354605 prot_G00579 [chloroplast] + 0.00334461 prot_G00816 [chloroplast] + 0.00747528 prot_G01199 [chloroplast] + 0.0106338 prot_G01365 [chloroplast] + 0.0033811 prot_G01636 [chloroplast] + 0.0170967 prot_G01639 [chloroplast] + 0.0266649 prot_G01696 [chloroplast] + 0.0118793 prot_G01761 [chloroplast] + 0.0144323 prot_P56761 [chloroplast] + 0.00342562 prot_P56779 [chloroplast] + 0.00150243 prot_P56781 [chloroplast] + 0.0025454 prot_P56782 [chloroplast] + 0.00239724 prot_P56790 [chloroplast] + 0.00163125 prot_P60129 [chloroplast] + 0.00139477 prot_P61839 [chloroplast] + 0.00161446 prot_P62095 [chloroplast] + 0.00152104 prot_P62100 [chloroplast] + 0.00138054 prot_P62109 [chloroplast] + 0.00172321 prot_P62113 [chloroplast] => O2, oxygen [chloroplast] + 4 H+, proton [thylakoidLumen] + 2 Plastoquinol-9 [chloroplast] | several | 1.10.3.9 | ATTanz_1_CG10590 and ATTanz_1_CG10930 and ATTanz_1_CG11040 and ATTanz_1_CG12230 and ATTanz_1_1G15490 and ATTanz_1_1G42390 and ATTanz_1_1G59910 and ATTanz_1_1G70640 and ATTanz_1_2G14190 and ATTanz_1_2G29960 and ATTanz_1_3G30260 and ATTanz_1_4G14150 and ATTanz_1_5G66040 and AtCg00070 and AtCg00080 and AtCg00220 and AtCg00270 and AtCg00300 and AtCg00550 and AtCg00560 and AtCg00570 and AtCg00580 and AtCg00690 and AtCg00700 | -
photosystem II | 2 H2O, water [chloroplast] + 4 H+, proton [chloroplast] + 4 Photon [chloroplast] + 2 Plastoquinone-9 [chloroplast] + 0.00847227 prot_G00024 [chloroplast] + 0.00585607 prot_G00137 [chloroplast] + 0.00852701 prot_G00232 [chloroplast] + 0.0043989 prot_G00284 [chloroplast] + 0.00411388 prot_G00503 [chloroplast] + 0.00354605 prot_G00579 [chloroplast] + 0.00334461 prot_G00816 [chloroplast] + 0.00747528 prot_G01199 [chloroplast] + 0.0106338 prot_G01365 [chloroplast] + 0.0162694 prot_G01576 [chloroplast] + 0.0033811 prot_G01664 [chloroplast] + 0.0266649 prot_G01698 [chloroplast] + 0.0118793 prot_G01761 [chloroplast] + 0.0144323 prot_P56761 [chloroplast] + 0.00342562 prot_P56779 [chloroplast] + 0.00150243 prot_P56781 [chloroplast] + 0.0025454 prot_P56782 [chloroplast] + 0.00239724 prot_P56790 [chloroplast] + 0.00163125 prot_P60129 [chloroplast] + 0.00139477 prot_P61839 [chloroplast] + 0.00161446 prot_P62095 [chloroplast] + 0.00152104 prot_P62100 [chloroplast] + 0.00138054 prot_P62109 [chloroplast] + 0.00172321 prot_P62113 [chloroplast] => O2, oxygen [chloroplast] + 4 H+, proton [thylakoidLumen] + 2 Plastoquinol-9 [chloroplast] | several | 1.10.3.9 | ATTanz_1_CG10540 and ATTanz_1_CG10730 and ATTanz_1_CG11260 and ATTanz_1_CG12230 and ATTanz_1_1G15490 and ATTanz_1_1G42390 and ATTanz_1_1G59910 and ATTanz_1_1G70640 and ATTanz_1_2G14190 and ATTanz_1_2G29960 and ATTanz_1_3G30260 and ATTanz_1_4G14150 and ATTanz_1_5G66040 and AtCg00070 and AtCg00080 and AtCg00220 and AtCg00270 and AtCg00300 and AtCg00550 and AtCg00560 and AtCg00570 and AtCg00580 and AtCg00690 and AtCg00700 | -
photosystem II | 2 H2O, water [chloroplast] + 4 H+, proton [chloroplast] + 4 Photon [chloroplast] + 2 Plastoquinone-9 [chloroplast] + 0.00847227 prot_G00024 [chloroplast] + 0.00585607 prot_G00137 [chloroplast] + 0.00852701 prot_G00232 [chloroplast] + 0.0043989 prot_G00284 [chloroplast] + 0.00411388 prot_G00503 [chloroplast] + 0.00354605 prot_G00579 [chloroplast] + 0.00334461 prot_G00816 [chloroplast] + 0.00747528 prot_G01199 [chloroplast] + 0.0106338 prot_G01365 [chloroplast] + 0.0033811 prot_G01568 [chloroplast] + 0.0170967 prot_G01717 [chloroplast] + 0.0118793 prot_G01761 [chloroplast] + 0.014829 prot_G01779 [chloroplast] + 0.0144323 prot_P56761 [chloroplast] + 0.00342562 prot_P56779 [chloroplast] + 0.00150243 prot_P56781 [chloroplast] + 0.0025454 prot_P56782 [chloroplast] + 0.00239724 prot_P56790 [chloroplast] + 0.00163125 prot_P60129 [chloroplast] + 0.00139477 prot_P61839 [chloroplast] + 0.00161446 prot_P62095 [chloroplast] + 0.00152104 prot_P62100 [chloroplast] + 0.00138054 prot_P62109 [chloroplast] + 0.00172321 prot_P62113 [chloroplast] => O2, oxygen [chloroplast] + 4 H+, proton [thylakoidLumen] + 2 Plastoquinol-9 [chloroplast] | several | 1.10.3.9 | ATTanz_1_CG10430 and ATTanz_1_CG10940 and ATTanz_1_CG11150 and ATTanz_1_CG12230 and ATTanz_1_1G15490 and ATTanz_1_1G42390 and ATTanz_1_1G59910 and ATTanz_1_1G70640 and ATTanz_1_2G14190 and ATTanz_1_2G29960 and ATTanz_1_3G30260 and ATTanz_1_4G14150 and ATTanz_1_5G66040 and AtCg00070 and AtCg00080 and AtCg00220 and AtCg00270 and AtCg00300 and AtCg00550 and AtCg00560 and AtCg00570 and AtCg00580 and AtCg00690 and AtCg00700 | -
photosystem II | 2 H2O, water [chloroplast] + 4 H+, proton [chloroplast] + 4 Photon [chloroplast] + 2 Plastoquinone-9 [chloroplast] + 0.00847227 prot_G00024 [chloroplast] + 0.00585607 prot_G00137 [chloroplast] + 0.00852701 prot_G00232 [chloroplast] + 0.0043989 prot_G00284 [chloroplast] + 0.00411388 prot_G00503 [chloroplast] + 0.00354605 prot_G00579 [chloroplast] + 0.00334461 prot_G00816 [chloroplast] + 0.00747528 prot_G01199 [chloroplast] + 0.0106338 prot_G01365 [chloroplast] + 0.0170967 prot_G01639 [chloroplast] + 0.0033811 prot_G01740 [chloroplast] + 0.0118793 prot_G01761 [chloroplast] + 0.014829 prot_G01779 [chloroplast] + 0.0144323 prot_P56761 [chloroplast] + 0.00342562 prot_P56779 [chloroplast] + 0.00150243 prot_P56781 [chloroplast] + 0.0025454 prot_P56782 [chloroplast] + 0.00239724 prot_P56790 [chloroplast] + 0.00163125 prot_P60129 [chloroplast] + 0.00139477 prot_P61839 [chloroplast] + 0.00161446 prot_P62095 [chloroplast] + 0.00152104 prot_P62100 [chloroplast] + 0.00138054 prot_P62109 [chloroplast] + 0.00172321 prot_P62113 [chloroplast] => O2, oxygen [chloroplast] + 4 H+, proton [thylakoidLumen] + 2 Plastoquinol-9 [chloroplast] | several | 1.10.3.9 | ATTanz_1_CG10430 and ATTanz_1_CG10930 and ATTanz_1_CG11160 and ATTanz_1_CG12230 and ATTanz_1_1G15490 and ATTanz_1_1G42390 and ATTanz_1_1G59910 and ATTanz_1_1G70640 and ATTanz_1_2G14190 and ATTanz_1_2G29960 and ATTanz_1_3G30260 and ATTanz_1_4G14150 and ATTanz_1_5G66040 and AtCg00070 and AtCg00080 and AtCg00220 and AtCg00270 and AtCg00300 and AtCg00550 and AtCg00560 and AtCg00570 and AtCg00580 and AtCg00690 and AtCg00700 | -
photosystem II | 2 H2O, water [chloroplast] + 4 H+, proton [chloroplast] + 4 Photon [chloroplast] + 2 Plastoquinone-9 [chloroplast] + 0.00847227 prot_G00024 [chloroplast] + 0.00585607 prot_G00137 [chloroplast] + 0.00852701 prot_G00232 [chloroplast] + 0.0043989 prot_G00284 [chloroplast] + 0.00411388 prot_G00503 [chloroplast] + 0.00354605 prot_G00579 [chloroplast] + 0.00334461 prot_G00816 [chloroplast] + 0.00747528 prot_G01199 [chloroplast] + 0.0106338 prot_G01365 [chloroplast] + 0.0162694 prot_G01576 [chloroplast] + 0.0118793 prot_G01761 [chloroplast] + 0.0033811 prot_G01765 [chloroplast] + 0.014829 prot_G01779 [chloroplast] + 0.0144323 prot_P56761 [chloroplast] + 0.00342562 prot_P56779 [chloroplast] + 0.00150243 prot_P56781 [chloroplast] + 0.0025454 prot_P56782 [chloroplast] + 0.00239724 prot_P56790 [chloroplast] + 0.00163125 prot_P60129 [chloroplast] + 0.00139477 prot_P61839 [chloroplast] + 0.00161446 prot_P62095 [chloroplast] + 0.00152104 prot_P62100 [chloroplast] + 0.00138054 prot_P62109 [chloroplast] + 0.00172321 prot_P62113 [chloroplast] => O2, oxygen [chloroplast] + 4 H+, proton [thylakoidLumen] + 2 Plastoquinol-9 [chloroplast] | several | 1.10.3.9 | ATTanz_1_CG10430 and ATTanz_1_CG10730 and ATTanz_1_CG11360 and ATTanz_1_CG12230 and ATTanz_1_1G15490 and ATTanz_1_1G42390 and ATTanz_1_1G59910 and ATTanz_1_1G70640 and ATTanz_1_2G14190 and ATTanz_1_2G29960 and ATTanz_1_3G30260 and ATTanz_1_4G14150 and ATTanz_1_5G66040 and AtCg00070 and AtCg00080 and AtCg00220 and AtCg00270 and AtCg00300 and AtCg00550 and AtCg00560 and AtCg00570 and AtCg00580 and AtCg00690 and AtCg00700 | -
photosystem II | 2 H2O, water [chloroplast] + 4 H+, proton [chloroplast] + 4 Photon [chloroplast] + 2 Plastoquinone-9 [chloroplast] + 0.00847227 prot_G00024 [chloroplast] + 0.00585607 prot_G00137 [chloroplast] + 0.00852701 prot_G00232 [chloroplast] + 0.0043989 prot_G00284 [chloroplast] + 0.00411388 prot_G00503 [chloroplast] + 0.00354605 prot_G00579 [chloroplast] + 0.00334461 prot_G00816 [chloroplast] + 0.00747528 prot_G01199 [chloroplast] + 0.0106338 prot_G01365 [chloroplast] + 0.0033811 prot_G01568 [chloroplast] + 0.0170967 prot_G01601 [chloroplast] + 0.0266649 prot_G01698 [chloroplast] + 0.0118793 prot_G01761 [chloroplast] + 0.0144323 prot_P56761 [chloroplast] + 0.00342562 prot_P56779 [chloroplast] + 0.00150243 prot_P56781 [chloroplast] + 0.0025454 prot_P56782 [chloroplast] + 0.00239724 prot_P56790 [chloroplast] + 0.00163125 prot_P60129 [chloroplast] + 0.00139477 prot_P61839 [chloroplast] + 0.00161446 prot_P62095 [chloroplast] + 0.00152104 prot_P62100 [chloroplast] + 0.00138054 prot_P62109 [chloroplast] + 0.00172321 prot_P62113 [chloroplast] => O2, oxygen [chloroplast] + 4 H+, proton [thylakoidLumen] + 2 Plastoquinol-9 [chloroplast] | several | 1.10.3.9 | ATTanz_1_CG10540 and ATTanz_1_CG10940 and ATTanz_1_CG11030 and ATTanz_1_CG12230 and ATTanz_1_1G15490 and ATTanz_1_1G42390 and ATTanz_1_1G59910 and ATTanz_1_1G70640 and ATTanz_1_2G14190 and ATTanz_1_2G29960 and ATTanz_1_3G30260 and ATTanz_1_4G14150 and ATTanz_1_5G66040 and AtCg00070 and AtCg00080 and AtCg00220 and AtCg00270 and AtCg00300 and AtCg00550 and AtCg00560 and AtCg00570 and AtCg00580 and AtCg00690 and AtCg00700 | -
photosystem II | 2 H2O, water [chloroplast] + 4 H+, proton [chloroplast] + 4 Photon [chloroplast] + 2 Plastoquinone-9 [chloroplast] + 0.00847227 prot_G00024 [chloroplast] + 0.00585607 prot_G00137 [chloroplast] + 0.00852701 prot_G00232 [chloroplast] + 0.0043989 prot_G00284 [chloroplast] + 0.00411388 prot_G00503 [chloroplast] + 0.00354605 prot_G00579 [chloroplast] + 0.00334461 prot_G00816 [chloroplast] + 0.00747528 prot_G01199 [chloroplast] + 0.0106338 prot_G01365 [chloroplast] + 0.0033811 prot_G01636 [chloroplast] + 0.0170967 prot_G01639 [chloroplast] + 0.0266649 prot_G01698 [chloroplast] + 0.0118793 prot_G01761 [chloroplast] + 0.0144323 prot_P56761 [chloroplast] + 0.00342562 prot_P56779 [chloroplast] + 0.00150243 prot_P56781 [chloroplast] + 0.0025454 prot_P56782 [chloroplast] + 0.00239724 prot_P56790 [chloroplast] + 0.00163125 prot_P60129 [chloroplast] + 0.00139477 prot_P61839 [chloroplast] + 0.00161446 prot_P62095 [chloroplast] + 0.00152104 prot_P62100 [chloroplast] + 0.00138054 prot_P62109 [chloroplast] + 0.00172321 prot_P62113 [chloroplast] => O2, oxygen [chloroplast] + 4 H+, proton [thylakoidLumen] + 2 Plastoquinol-9 [chloroplast] | several | 1.10.3.9 | ATTanz_1_CG10540 and ATTanz_1_CG10930 and ATTanz_1_CG11040 and ATTanz_1_CG12230 and ATTanz_1_1G15490 and ATTanz_1_1G42390 and ATTanz_1_1G59910 and ATTanz_1_1G70640 and ATTanz_1_2G14190 and ATTanz_1_2G29960 and ATTanz_1_3G30260 and ATTanz_1_4G14150 and ATTanz_1_5G66040 and AtCg00070 and AtCg00080 and AtCg00220 and AtCg00270 and AtCg00300 and AtCg00550 and AtCg00560 and AtCg00570 and AtCg00580 and AtCg00690 and AtCg00700 | -
photosystem II | 2 H2O, water [chloroplast] + 4 H+, proton [chloroplast] + 4 Photon [chloroplast] + 2 Plastoquinone-9 [chloroplast] + 0.00847227 prot_G00024 [chloroplast] + 0.00585607 prot_G00137 [chloroplast] + 0.00852701 prot_G00232 [chloroplast] + 0.0043989 prot_G00284 [chloroplast] + 0.00411388 prot_G00503 [chloroplast] + 0.00354605 prot_G00579 [chloroplast] + 0.00334461 prot_G00816 [chloroplast] + 0.00747528 prot_G01199 [chloroplast] + 0.0106338 prot_G01365 [chloroplast] + 0.0170967 prot_G01601 [chloroplast] + 0.0033811 prot_G01636 [chloroplast] + 0.0118793 prot_G01761 [chloroplast] + 0.014829 prot_G01779 [chloroplast] + 0.0144323 prot_P56761 [chloroplast] + 0.00342562 prot_P56779 [chloroplast] + 0.00150243 prot_P56781 [chloroplast] + 0.0025454 prot_P56782 [chloroplast] + 0.00239724 prot_P56790 [chloroplast] + 0.00163125 prot_P60129 [chloroplast] + 0.00139477 prot_P61839 [chloroplast] + 0.00161446 prot_P62095 [chloroplast] + 0.00152104 prot_P62100 [chloroplast] + 0.00138054 prot_P62109 [chloroplast] + 0.00172321 prot_P62113 [chloroplast] => O2, oxygen [chloroplast] + 4 H+, proton [thylakoidLumen] + 2 Plastoquinol-9 [chloroplast] | several | 1.10.3.9 | ATTanz_1_CG10430 and ATTanz_1_CG11030 and ATTanz_1_CG11040 and ATTanz_1_CG12230 and ATTanz_1_1G15490 and ATTanz_1_1G42390 and ATTanz_1_1G59910 and ATTanz_1_1G70640 and ATTanz_1_2G14190 and ATTanz_1_2G29960 and ATTanz_1_3G30260 and ATTanz_1_4G14150 and ATTanz_1_5G66040 and AtCg00070 and AtCg00080 and AtCg00220 and AtCg00270 and AtCg00300 and AtCg00550 and AtCg00560 and AtCg00570 and AtCg00580 and AtCg00690 and AtCg00700 | -
photosystem II | 2 H2O, water [chloroplast] + 4 H+, proton [chloroplast] + 4 Photon [chloroplast] + 2 Plastoquinone-9 [chloroplast] + 0.00847227 prot_G00024 [chloroplast] + 0.00585607 prot_G00137 [chloroplast] + 0.00852701 prot_G00232 [chloroplast] + 0.0043989 prot_G00284 [chloroplast] + 0.00411388 prot_G00503 [chloroplast] + 0.00354605 prot_G00579 [chloroplast] + 0.00334461 prot_G00816 [chloroplast] + 0.00721216 prot_G01079 [chloroplast] + 0.0106338 prot_G01365 [chloroplast] + 0.0170967 prot_G01639 [chloroplast] + 0.0033811 prot_G01664 [chloroplast] + 0.0266649 prot_G01698 [chloroplast] + 0.0118793 prot_G01761 [chloroplast] + 0.0144323 prot_P56761 [chloroplast] + 0.00342562 prot_P56779 [chloroplast] + 0.00150243 prot_P56781 [chloroplast] + 0.0025454 prot_P56782 [chloroplast] + 0.00239724 prot_P56790 [chloroplast] + 0.00163125 prot_P60129 [chloroplast] + 0.00139477 prot_P61839 [chloroplast] + 0.00161446 prot_P62095 [chloroplast] + 0.00152104 prot_P62100 [chloroplast] + 0.00138054 prot_P62109 [chloroplast] + 0.00172321 prot_P62113 [chloroplast] => O2, oxygen [chloroplast] + 4 H+, proton [thylakoidLumen] + 2 Plastoquinol-9 [chloroplast] | several | 1.10.3.9 | ATTanz_1_CG10540 and ATTanz_1_CG10930 and ATTanz_1_CG11260 and ATTanz_1_CG12230 and ATTanz_1_1G15490 and ATTanz_1_1G42390 and ATTanz_1_1G59910 and ATTanz_1_1G70640 and ATTanz_1_2G14190 and ATTanz_1_2G29960 and ATTanz_1_3G30260 and ATTanz_1_4G28350 and ATTanz_1_5G66040 and AtCg00070 and AtCg00080 and AtCg00220 and AtCg00270 and AtCg00300 and AtCg00550 and AtCg00560 and AtCg00570 and AtCg00580 and AtCg00690 and AtCg00700 | -
photosystem II | 2 H2O, water [chloroplast] + 4 H+, proton [chloroplast] + 4 Photon [chloroplast] + 2 Plastoquinone-9 [chloroplast] + 0.00847227 prot_G00024 [chloroplast] + 0.00585607 prot_G00137 [chloroplast] + 0.00852701 prot_G00232 [chloroplast] + 0.0043989 prot_G00284 [chloroplast] + 0.00411388 prot_G00503 [chloroplast] + 0.00354605 prot_G00579 [chloroplast] + 0.00334461 prot_G00816 [chloroplast] + 0.00747528 prot_G01199 [chloroplast] + 0.0106338 prot_G01365 [chloroplast] + 0.0162694 prot_G01576 [chloroplast] + 0.0266649 prot_G01619 [chloroplast] + 0.0033811 prot_G01664 [chloroplast] + 0.0118793 prot_G01761 [chloroplast] + 0.0144323 prot_P56761 [chloroplast] + 0.00342562 prot_P56779 [chloroplast] + 0.00150243 prot_P56781 [chloroplast] + 0.0025454 prot_P56782 [chloroplast] + 0.00239724 prot_P56790 [chloroplast] + 0.00163125 prot_P60129 [chloroplast] + 0.00139477 prot_P61839 [chloroplast] + 0.00161446 prot_P62095 [chloroplast] + 0.00152104 prot_P62100 [chloroplast] + 0.00138054 prot_P62109 [chloroplast] + 0.00172321 prot_P62113 [chloroplast] => O2, oxygen [chloroplast] + 4 H+, proton [thylakoidLumen] + 2 Plastoquinol-9 [chloroplast] | several | 1.10.3.9 | ATTanz_1_CG10500 and ATTanz_1_CG10730 and ATTanz_1_CG11260 and ATTanz_1_CG12230 and ATTanz_1_1G15490 and ATTanz_1_1G42390 and ATTanz_1_1G59910 and ATTanz_1_1G70640 and ATTanz_1_2G14190 and ATTanz_1_2G29960 and ATTanz_1_3G30260 and ATTanz_1_4G14150 and ATTanz_1_5G66040 and AtCg00070 and AtCg00080 and AtCg00220 and AtCg00270 and AtCg00300 and AtCg00550 and AtCg00560 and AtCg00570 and AtCg00580 and AtCg00690 and AtCg00700 | -
photosystem II | 2 H2O, water [chloroplast] + 4 H+, proton [chloroplast] + 4 Photon [chloroplast] + 2 Plastoquinone-9 [chloroplast] + 0.00847227 prot_G00024 [chloroplast] + 0.00585607 prot_G00137 [chloroplast] + 0.00852701 prot_G00232 [chloroplast] + 0.0043989 prot_G00284 [chloroplast] + 0.00411388 prot_G00503 [chloroplast] + 0.00354605 prot_G00579 [chloroplast] + 0.00334461 prot_G00816 [chloroplast] + 0.00747528 prot_G01199 [chloroplast] + 0.0106338 prot_G01365 [chloroplast] + 0.0162694 prot_G01576 [chloroplast] + 0.0266649 prot_G01696 [chloroplast] + 0.0033811 prot_G01740 [chloroplast] + 0.0118793 prot_G01761 [chloroplast] + 0.0144323 prot_P56761 [chloroplast] + 0.00342562 prot_P56779 [chloroplast] + 0.00150243 prot_P56781 [chloroplast] + 0.0025454 prot_P56782 [chloroplast] + 0.00239724 prot_P56790 [chloroplast] + 0.00163125 prot_P60129 [chloroplast] + 0.00139477 prot_P61839 [chloroplast] + 0.00161446 prot_P62095 [chloroplast] + 0.00152104 prot_P62100 [chloroplast] + 0.00138054 prot_P62109 [chloroplast] + 0.00172321 prot_P62113 [chloroplast] => O2, oxygen [chloroplast] + 4 H+, proton [thylakoidLumen] + 2 Plastoquinol-9 [chloroplast] | several | 1.10.3.9 | ATTanz_1_CG10590 and ATTanz_1_CG10730 and ATTanz_1_CG11160 and ATTanz_1_CG12230 and ATTanz_1_1G15490 and ATTanz_1_1G42390 and ATTanz_1_1G59910 and ATTanz_1_1G70640 and ATTanz_1_2G14190 and ATTanz_1_2G29960 and ATTanz_1_3G30260 and ATTanz_1_4G14150 and ATTanz_1_5G66040 and AtCg00070 and AtCg00080 and AtCg00220 and AtCg00270 and AtCg00300 and AtCg00550 and AtCg00560 and AtCg00570 and AtCg00580 and AtCg00690 and AtCg00700 | -
photosystem II | 2 H2O, water [chloroplast] + 4 H+, proton [chloroplast] + 4 Photon [chloroplast] + 2 Plastoquinone-9 [chloroplast] + 0.00847227 prot_G00024 [chloroplast] + 0.00585607 prot_G00137 [chloroplast] + 0.00852701 prot_G00232 [chloroplast] + 0.0043989 prot_G00284 [chloroplast] + 0.00411388 prot_G00503 [chloroplast] + 0.00354605 prot_G00579 [chloroplast] + 0.00334461 prot_G00816 [chloroplast] + 0.00747528 prot_G01199 [chloroplast] + 0.0106338 prot_G01365 [chloroplast] + 0.0033811 prot_G01568 [chloroplast] + 0.0170967 prot_G01601 [chloroplast] + 0.0266649 prot_G01619 [chloroplast] + 0.0118793 prot_G01761 [chloroplast] + 0.0144323 prot_P56761 [chloroplast] + 0.00342562 prot_P56779 [chloroplast] + 0.00150243 prot_P56781 [chloroplast] + 0.0025454 prot_P56782 [chloroplast] + 0.00239724 prot_P56790 [chloroplast] + 0.00163125 prot_P60129 [chloroplast] + 0.00139477 prot_P61839 [chloroplast] + 0.00161446 prot_P62095 [chloroplast] + 0.00152104 prot_P62100 [chloroplast] + 0.00138054 prot_P62109 [chloroplast] + 0.00172321 prot_P62113 [chloroplast] => O2, oxygen [chloroplast] + 4 H+, proton [thylakoidLumen] + 2 Plastoquinol-9 [chloroplast] | several | 1.10.3.9 | ATTanz_1_CG10500 and ATTanz_1_CG10940 and ATTanz_1_CG11030 and ATTanz_1_CG12230 and ATTanz_1_1G15490 and ATTanz_1_1G42390 and ATTanz_1_1G59910 and ATTanz_1_1G70640 and ATTanz_1_2G14190 and ATTanz_1_2G29960 and ATTanz_1_3G30260 and ATTanz_1_4G14150 and ATTanz_1_5G66040 and AtCg00070 and AtCg00080 and AtCg00220 and AtCg00270 and AtCg00300 and AtCg00550 and AtCg00560 and AtCg00570 and AtCg00580 and AtCg00690 and AtCg00700 | -
photosystem II | 2 H2O, water [chloroplast] + 4 H+, proton [chloroplast] + 4 Photon [chloroplast] + 2 Plastoquinone-9 [chloroplast] + 0.00847227 prot_G00024 [chloroplast] + 0.00585607 prot_G00137 [chloroplast] + 0.00852701 prot_G00232 [chloroplast] + 0.0043989 prot_G00284 [chloroplast] + 0.00411388 prot_G00503 [chloroplast] + 0.00354605 prot_G00579 [chloroplast] + 0.00334461 prot_G00816 [chloroplast] + 0.00747528 prot_G01199 [chloroplast] + 0.0106338 prot_G01365 [chloroplast] + 0.0266649 prot_G01619 [chloroplast] + 0.0033811 prot_G01636 [chloroplast] + 0.0170967 prot_G01639 [chloroplast] + 0.0118793 prot_G01761 [chloroplast] + 0.0144323 prot_P56761 [chloroplast] + 0.00342562 prot_P56779 [chloroplast] + 0.00150243 prot_P56781 [chloroplast] + 0.0025454 prot_P56782 [chloroplast] + 0.00239724 prot_P56790 [chloroplast] + 0.00163125 prot_P60129 [chloroplast] + 0.00139477 prot_P61839 [chloroplast] + 0.00161446 prot_P62095 [chloroplast] + 0.00152104 prot_P62100 [chloroplast] + 0.00138054 prot_P62109 [chloroplast] + 0.00172321 prot_P62113 [chloroplast] => O2, oxygen [chloroplast] + 4 H+, proton [thylakoidLumen] + 2 Plastoquinol-9 [chloroplast] | several | 1.10.3.9 | ATTanz_1_CG10500 and ATTanz_1_CG10930 and ATTanz_1_CG11040 and ATTanz_1_CG12230 and ATTanz_1_1G15490 and ATTanz_1_1G42390 and ATTanz_1_1G59910 and ATTanz_1_1G70640 and ATTanz_1_2G14190 and ATTanz_1_2G29960 and ATTanz_1_3G30260 and ATTanz_1_4G14150 and ATTanz_1_5G66040 and AtCg00070 and AtCg00080 and AtCg00220 and AtCg00270 and AtCg00300 and AtCg00550 and AtCg00560 and AtCg00570 and AtCg00580 and AtCg00690 and AtCg00700 | -
photosystem II | 2 H2O, water [chloroplast] + 4 H+, proton [chloroplast] + 4 Photon [chloroplast] + 2 Plastoquinone-9 [chloroplast] + 0.00847227 prot_G00024 [chloroplast] + 0.00585607 prot_G00137 [chloroplast] + 0.00852701 prot_G00232 [chloroplast] + 0.0043989 prot_G00284 [chloroplast] + 0.00411388 prot_G00503 [chloroplast] + 0.00354605 prot_G00579 [chloroplast] + 0.00334461 prot_G00816 [chloroplast] + 0.00747528 prot_G01199 [chloroplast] + 0.0106338 prot_G01365 [chloroplast] + 0.0033811 prot_G01568 [chloroplast] + 0.0170967 prot_G01639 [chloroplast] + 0.0266649 prot_G01696 [chloroplast] + 0.0118793 prot_G01761 [chloroplast] + 0.0144323 prot_P56761 [chloroplast] + 0.00342562 prot_P56779 [chloroplast] + 0.00150243 prot_P56781 [chloroplast] + 0.0025454 prot_P56782 [chloroplast] + 0.00239724 prot_P56790 [chloroplast] + 0.00163125 prot_P60129 [chloroplast] + 0.00139477 prot_P61839 [chloroplast] + 0.00161446 prot_P62095 [chloroplast] + 0.00152104 prot_P62100 [chloroplast] + 0.00138054 prot_P62109 [chloroplast] + 0.00172321 prot_P62113 [chloroplast] => O2, oxygen [chloroplast] + 4 H+, proton [thylakoidLumen] + 2 Plastoquinol-9 [chloroplast] | several | 1.10.3.9 | ATTanz_1_CG10590 and ATTanz_1_CG10930 and ATTanz_1_CG10940 and ATTanz_1_CG12230 and ATTanz_1_1G15490 and ATTanz_1_1G42390 and ATTanz_1_1G59910 and ATTanz_1_1G70640 and ATTanz_1_2G14190 and ATTanz_1_2G29960 and ATTanz_1_3G30260 and ATTanz_1_4G14150 and ATTanz_1_5G66040 and AtCg00070 and AtCg00080 and AtCg00220 and AtCg00270 and AtCg00300 and AtCg00550 and AtCg00560 and AtCg00570 and AtCg00580 and AtCg00690 and AtCg00700 | -
photosystem II | 2 H2O, water [chloroplast] + 4 H+, proton [chloroplast] + 4 Photon [chloroplast] + 2 Plastoquinone-9 [chloroplast] + 0.00847227 prot_G00024 [chloroplast] + 0.00585607 prot_G00137 [chloroplast] + 0.00852701 prot_G00232 [chloroplast] + 0.0043989 prot_G00284 [chloroplast] + 0.00411388 prot_G00503 [chloroplast] + 0.00354605 prot_G00579 [chloroplast] + 0.00334461 prot_G00816 [chloroplast] + 0.00747528 prot_G01199 [chloroplast] + 0.0106338 prot_G01365 [chloroplast] + 0.0162694 prot_G01576 [chloroplast] + 0.0266649 prot_G01698 [chloroplast] + 0.0033811 prot_G01740 [chloroplast] + 0.0118793 prot_G01761 [chloroplast] + 0.0144323 prot_P56761 [chloroplast] + 0.00342562 prot_P56779 [chloroplast] + 0.00150243 prot_P56781 [chloroplast] + 0.0025454 prot_P56782 [chloroplast] + 0.00239724 prot_P56790 [chloroplast] + 0.00163125 prot_P60129 [chloroplast] + 0.00139477 prot_P61839 [chloroplast] + 0.00161446 prot_P62095 [chloroplast] + 0.00152104 prot_P62100 [chloroplast] + 0.00138054 prot_P62109 [chloroplast] + 0.00172321 prot_P62113 [chloroplast] => O2, oxygen [chloroplast] + 4 H+, proton [thylakoidLumen] + 2 Plastoquinol-9 [chloroplast] | several | 1.10.3.9 | ATTanz_1_CG10540 and ATTanz_1_CG10730 and ATTanz_1_CG11160 and ATTanz_1_CG12230 and ATTanz_1_1G15490 and ATTanz_1_1G42390 and ATTanz_1_1G59910 and ATTanz_1_1G70640 and ATTanz_1_2G14190 and ATTanz_1_2G29960 and ATTanz_1_3G30260 and ATTanz_1_4G14150 and ATTanz_1_5G66040 and AtCg00070 and AtCg00080 and AtCg00220 and AtCg00270 and AtCg00300 and AtCg00550 and AtCg00560 and AtCg00570 and AtCg00580 and AtCg00690 and AtCg00700 | -
photosystem II | 2 H2O, water [chloroplast] + 4 H+, proton [chloroplast] + 4 Photon [chloroplast] + 2 Plastoquinone-9 [chloroplast] + 0.00847227 prot_G00024 [chloroplast] + 0.00585607 prot_G00137 [chloroplast] + 0.00852701 prot_G00232 [chloroplast] + 0.0043989 prot_G00284 [chloroplast] + 0.00411388 prot_G00503 [chloroplast] + 0.00354605 prot_G00579 [chloroplast] + 0.00334461 prot_G00816 [chloroplast] + 0.00747528 prot_G01199 [chloroplast] + 0.0106338 prot_G01365 [chloroplast] + 0.0162694 prot_G01576 [chloroplast] + 0.0033811 prot_G01664 [chloroplast] + 0.0118793 prot_G01761 [chloroplast] + 0.014829 prot_G01779 [chloroplast] + 0.0144323 prot_P56761 [chloroplast] + 0.00342562 prot_P56779 [chloroplast] + 0.00150243 prot_P56781 [chloroplast] + 0.0025454 prot_P56782 [chloroplast] + 0.00239724 prot_P56790 [chloroplast] + 0.00163125 prot_P60129 [chloroplast] + 0.00139477 prot_P61839 [chloroplast] + 0.00161446 prot_P62095 [chloroplast] + 0.00152104 prot_P62100 [chloroplast] + 0.00138054 prot_P62109 [chloroplast] + 0.00172321 prot_P62113 [chloroplast] => O2, oxygen [chloroplast] + 4 H+, proton [thylakoidLumen] + 2 Plastoquinol-9 [chloroplast] | several | 1.10.3.9 | ATTanz_1_CG10430 and ATTanz_1_CG10730 and ATTanz_1_CG11260 and ATTanz_1_CG12230 and ATTanz_1_1G15490 and ATTanz_1_1G42390 and ATTanz_1_1G59910 and ATTanz_1_1G70640 and ATTanz_1_2G14190 and ATTanz_1_2G29960 and ATTanz_1_3G30260 and ATTanz_1_4G14150 and ATTanz_1_5G66040 and AtCg00070 and AtCg00080 and AtCg00220 and AtCg00270 and AtCg00300 and AtCg00550 and AtCg00560 and AtCg00570 and AtCg00580 and AtCg00690 and AtCg00700 | -
photosystem II | 2 H2O, water [chloroplast] + 4 H+, proton [chloroplast] + 4 Photon [chloroplast] + 2 Plastoquinone-9 [chloroplast] + 0.00847227 prot_G00024 [chloroplast] + 0.00585607 prot_G00137 [chloroplast] + 0.00852701 prot_G00232 [chloroplast] + 0.0043989 prot_G00284 [chloroplast] + 0.00411388 prot_G00503 [chloroplast] + 0.00354605 prot_G00579 [chloroplast] + 0.00334461 prot_G00816 [chloroplast] + 0.00747528 prot_G01199 [chloroplast] + 0.0106338 prot_G01365 [chloroplast] + 0.0033811 prot_G01568 [chloroplast] + 0.0170967 prot_G01639 [chloroplast] + 0.0266649 prot_G01698 [chloroplast] + 0.0118793 prot_G01761 [chloroplast] + 0.0144323 prot_P56761 [chloroplast] + 0.00342562 prot_P56779 [chloroplast] + 0.00150243 prot_P56781 [chloroplast] + 0.0025454 prot_P56782 [chloroplast] + 0.00239724 prot_P56790 [chloroplast] + 0.00163125 prot_P60129 [chloroplast] + 0.00139477 prot_P61839 [chloroplast] + 0.00161446 prot_P62095 [chloroplast] + 0.00152104 prot_P62100 [chloroplast] + 0.00138054 prot_P62109 [chloroplast] + 0.00172321 prot_P62113 [chloroplast] => O2, oxygen [chloroplast] + 4 H+, proton [thylakoidLumen] + 2 Plastoquinol-9 [chloroplast] | several | 1.10.3.9 | ATTanz_1_CG10540 and ATTanz_1_CG10930 and ATTanz_1_CG10940 and ATTanz_1_CG12230 and ATTanz_1_1G15490 and ATTanz_1_1G42390 and ATTanz_1_1G59910 and ATTanz_1_1G70640 and ATTanz_1_2G14190 and ATTanz_1_2G29960 and ATTanz_1_3G30260 and ATTanz_1_4G14150 and ATTanz_1_5G66040 and AtCg00070 and AtCg00080 and AtCg00220 and AtCg00270 and AtCg00300 and AtCg00550 and AtCg00560 and AtCg00570 and AtCg00580 and AtCg00690 and AtCg00700 | -
photosystem II | 2 H2O, water [chloroplast] + 4 H+, proton [chloroplast] + 4 Photon [chloroplast] + 2 Plastoquinone-9 [chloroplast] + 0.00847227 prot_G00024 [chloroplast] + 0.00585607 prot_G00137 [chloroplast] + 0.00852701 prot_G00232 [chloroplast] + 0.0043989 prot_G00284 [chloroplast] + 0.00411388 prot_G00503 [chloroplast] + 0.00354605 prot_G00579 [chloroplast] + 0.00334461 prot_G00816 [chloroplast] + 0.00747528 prot_G01199 [chloroplast] + 0.0106338 prot_G01365 [chloroplast] + 0.0033811 prot_G01568 [chloroplast] + 0.0170967 prot_G01601 [chloroplast] + 0.0118793 prot_G01761 [chloroplast] + 0.014829 prot_G01779 [chloroplast] + 0.0144323 prot_P56761 [chloroplast] + 0.00342562 prot_P56779 [chloroplast] + 0.00150243 prot_P56781 [chloroplast] + 0.0025454 prot_P56782 [chloroplast] + 0.00239724 prot_P56790 [chloroplast] + 0.00163125 prot_P60129 [chloroplast] + 0.00139477 prot_P61839 [chloroplast] + 0.00161446 prot_P62095 [chloroplast] + 0.00152104 prot_P62100 [chloroplast] + 0.00138054 prot_P62109 [chloroplast] + 0.00172321 prot_P62113 [chloroplast] => O2, oxygen [chloroplast] + 4 H+, proton [thylakoidLumen] + 2 Plastoquinol-9 [chloroplast] | several | 1.10.3.9 | ATTanz_1_CG10430 and ATTanz_1_CG10940 and ATTanz_1_CG11030 and ATTanz_1_CG12230 and ATTanz_1_1G15490 and ATTanz_1_1G42390 and ATTanz_1_1G59910 and ATTanz_1_1G70640 and ATTanz_1_2G14190 and ATTanz_1_2G29960 and ATTanz_1_3G30260 and ATTanz_1_4G14150 and ATTanz_1_5G66040 and AtCg00070 and AtCg00080 and AtCg00220 and AtCg00270 and AtCg00300 and AtCg00550 and AtCg00560 and AtCg00570 and AtCg00580 and AtCg00690 and AtCg00700 | -
photosystem II | 2 H2O, water [chloroplast] + 4 H+, proton [chloroplast] + 4 Photon [chloroplast] + 2 Plastoquinone-9 [chloroplast] + 0.00847227 prot_G00024 [chloroplast] + 0.00585607 prot_G00137 [chloroplast] + 0.00852701 prot_G00232 [chloroplast] + 0.0043989 prot_G00284 [chloroplast] + 0.00411388 prot_G00503 [chloroplast] + 0.00354605 prot_G00579 [chloroplast] + 0.00334461 prot_G00816 [chloroplast] + 0.00747528 prot_G01199 [chloroplast] + 0.0106338 prot_G01365 [chloroplast] + 0.0033811 prot_G01636 [chloroplast] + 0.0170967 prot_G01639 [chloroplast] + 0.0118793 prot_G01761 [chloroplast] + 0.014829 prot_G01779 [chloroplast] + 0.0144323 prot_P56761 [chloroplast] + 0.00342562 prot_P56779 [chloroplast] + 0.00150243 prot_P56781 [chloroplast] + 0.0025454 prot_P56782 [chloroplast] + 0.00239724 prot_P56790 [chloroplast] + 0.00163125 prot_P60129 [chloroplast] + 0.00139477 prot_P61839 [chloroplast] + 0.00161446 prot_P62095 [chloroplast] + 0.00152104 prot_P62100 [chloroplast] + 0.00138054 prot_P62109 [chloroplast] + 0.00172321 prot_P62113 [chloroplast] => O2, oxygen [chloroplast] + 4 H+, proton [thylakoidLumen] + 2 Plastoquinol-9 [chloroplast] | several | 1.10.3.9 | ATTanz_1_CG10430 and ATTanz_1_CG10930 and ATTanz_1_CG11040 and ATTanz_1_CG12230 and ATTanz_1_1G15490 and ATTanz_1_1G42390 and ATTanz_1_1G59910 and ATTanz_1_1G70640 and ATTanz_1_2G14190 and ATTanz_1_2G29960 and ATTanz_1_3G30260 and ATTanz_1_4G14150 and ATTanz_1_5G66040 and AtCg00070 and AtCg00080 and AtCg00220 and AtCg00270 and AtCg00300 and AtCg00550 and AtCg00560 and AtCg00570 and AtCg00580 and AtCg00690 and AtCg00700 | -
photosystem II | 2 H2O, water [chloroplast] + 4 H+, proton [chloroplast] + 4 Photon [chloroplast] + 2 Plastoquinone-9 [chloroplast] + 0.00847227 prot_G00024 [chloroplast] + 0.00585607 prot_G00137 [chloroplast] + 0.00852701 prot_G00232 [chloroplast] + 0.0043989 prot_G00284 [chloroplast] + 0.00411388 prot_G00503 [chloroplast] + 0.00354605 prot_G00579 [chloroplast] + 0.00334461 prot_G00816 [chloroplast] + 0.00721216 prot_G01079 [chloroplast] + 0.0106338 prot_G01365 [chloroplast] + 0.0162694 prot_G01576 [chloroplast] + 0.0266649 prot_G01698 [chloroplast] + 0.0033811 prot_G01722 [chloroplast] + 0.0118793 prot_G01761 [chloroplast] + 0.0144323 prot_P56761 [chloroplast] + 0.00342562 prot_P56779 [chloroplast] + 0.00150243 prot_P56781 [chloroplast] + 0.0025454 prot_P56782 [chloroplast] + 0.00239724 prot_P56790 [chloroplast] + 0.00163125 prot_P60129 [chloroplast] + 0.00139477 prot_P61839 [chloroplast] + 0.00161446 prot_P62095 [chloroplast] + 0.00152104 prot_P62100 [chloroplast] + 0.00138054 prot_P62109 [chloroplast] + 0.00172321 prot_P62113 [chloroplast] => O2, oxygen [chloroplast] + 4 H+, proton [thylakoidLumen] + 2 Plastoquinol-9 [chloroplast] | several | 1.10.3.9 | ATTanz_1_CG10540 and ATTanz_1_CG10730 and ATTanz_1_CG11460 and ATTanz_1_CG12230 and ATTanz_1_1G15490 and ATTanz_1_1G42390 and ATTanz_1_1G59910 and ATTanz_1_1G70640 and ATTanz_1_2G14190 and ATTanz_1_2G29960 and ATTanz_1_3G30260 and ATTanz_1_4G28350 and ATTanz_1_5G66040 and AtCg00070 and AtCg00080 and AtCg00220 and AtCg00270 and AtCg00300 and AtCg00550 and AtCg00560 and AtCg00570 and AtCg00580 and AtCg00690 and AtCg00700 | -
photosystem II | 2 H2O, water [chloroplast] + 4 H+, proton [chloroplast] + 4 Photon [chloroplast] + 2 Plastoquinone-9 [chloroplast] + 0.00847227 prot_G00024 [chloroplast] + 0.00585607 prot_G00137 [chloroplast] + 0.00852701 prot_G00232 [chloroplast] + 0.0043989 prot_G00284 [chloroplast] + 0.00411388 prot_G00503 [chloroplast] + 0.00354605 prot_G00579 [chloroplast] + 0.00334461 prot_G00816 [chloroplast] + 0.00747528 prot_G01199 [chloroplast] + 0.0106338 prot_G01365 [chloroplast] + 0.0162694 prot_G01576 [chloroplast] + 0.0266649 prot_G01619 [chloroplast] + 0.0033811 prot_G01740 [chloroplast] + 0.0118793 prot_G01761 [chloroplast] + 0.0144323 prot_P56761 [chloroplast] + 0.00342562 prot_P56779 [chloroplast] + 0.00150243 prot_P56781 [chloroplast] + 0.0025454 prot_P56782 [chloroplast] + 0.00239724 prot_P56790 [chloroplast] + 0.00163125 prot_P60129 [chloroplast] + 0.00139477 prot_P61839 [chloroplast] + 0.00161446 prot_P62095 [chloroplast] + 0.00152104 prot_P62100 [chloroplast] + 0.00138054 prot_P62109 [chloroplast] + 0.00172321 prot_P62113 [chloroplast] => O2, oxygen [chloroplast] + 4 H+, proton [thylakoidLumen] + 2 Plastoquinol-9 [chloroplast] | several | 1.10.3.9 | ATTanz_1_CG10500 and ATTanz_1_CG10730 and ATTanz_1_CG11160 and ATTanz_1_CG12230 and ATTanz_1_1G15490 and ATTanz_1_1G42390 and ATTanz_1_1G59910 and ATTanz_1_1G70640 and ATTanz_1_2G14190 and ATTanz_1_2G29960 and ATTanz_1_3G30260 and ATTanz_1_4G14150 and ATTanz_1_5G66040 and AtCg00070 and AtCg00080 and AtCg00220 and AtCg00270 and AtCg00300 and AtCg00550 and AtCg00560 and AtCg00570 and AtCg00580 and AtCg00690 and AtCg00700 | -

Subsystem: Lightreactions